Clostridium_acetobutylicum_ATCC_824_SEED_model (MartinsMednis/ModeRator): Fatty Acid Degradation
Organism: Clostridium acetobutylicum ATCC 824
3 reactions and 5 genes.
The model file names no subsystems; reactions are grouped by the subsystem or pathway that their identifiers have in BiGG, VMH, KEGG or MetaCyc, so a group may be only a fragment of its pathway.

1. Acetyl-CoA:acetyl-CoA C-acetyltransferase (rxn00178), EC 2.3.1.9
   2 Acetyl-CoA <=> CoA + Acetoacetyl-CoA  (cytosol)
   Genes: (peg.3005) or (peg.77)

2. (S)-3-Hydroxybutanoyl-CoA:NAD+ oxidoreductase (rxn01451), EC 1.1.1.35
   NAD + (S)-3-Hydroxybutyryl-CoA <=> NADH + H+ + Acetoacetyl-CoA  (cytosol)
   Genes: peg.2843

3. (S)-3-Hydroxybutanoyl-CoA hydro-lyase (rxn02167), EC 4.2.1.17
   (S)-3-Hydroxybutyryl-CoA <=> H2O + Crotonyl-CoA  (cytosol)
   Genes: (peg.2160) or (peg.2164)